One subsystem of AGORA2 Staphylococcus aureus M0676, a genome-scale metabolic model of Staphylococcus aureus M0676, version 2.01: 11 reactions and 12 genes.

1. adenylsuccinate lyase, EC 4.3.2.2
   N6-(1,2-Dicarboxyethyl)-AMP ⇌ AMP + Fumarate  (cytosol)
   Genes: U35_RS13255

2. adenylosuccinate lyase, EC 4.3.2.2
   (S)-2-[5-Amino-1-(5-phospho-D-ribosyl)imidazole-4-carboxamido]succinate ⇌ 5-Amino-1-(5-Phospho-D-ribosyl)imidazole-4-carboxamide + Fumarate  (cytosol)
   Genes: U35_RS13255

3. Phosphoribosylaminoimidazolecarboxamide Formyltransferase, EC 2.1.2.3
   10-Formyltetrahydrofolate + 5-Amino-1-(5-Phospho-D-ribosyl)imidazole-4-carboxamide ⇌ 5-Formamido-1-(5-phospho-D-ribosyl)imidazole-4-carboxamide + 5,6,7,8-Tetrahydrofolate  (cytosol)
   Genes: 1158691.3.936_12.peg

4. IMP Cyclohydrolase, EC 2.1.2.3, 3.5.4.10
   H2O + IMP ⇌ 5-Formamido-1-(5-phospho-D-ribosyl)imidazole-4-carboxamide  (cytosol)
   Genes: 1158691.3.936_12.peg

5. Glutamine Phosphoribosyldiphosphate Amidotransferase, EC 2.4.2.14
   L-glutamine + H2O + 5-Phospho-alpha-D-ribose 1-diphosphate → L-glutamate + Diphosphate + 5-Phospho-beta-D-ribosylamine  (cytosol)
   Genes: 1158691.3.933.peg

6. phosphoribosylglycinamide synthetase, EC 6.3.4.13
   ATP + Glycine + 5-Phospho-beta-D-ribosylamine → ADP + N1-(5-Phospho-D-ribosyl)glycinamide + H+ + phosphate  (cytosol)
   Genes: 1158691.3.937.peg

7. phosphoribosylglycinamide formyltransferase, irreversible, EC 2.1.2.2
   10-Formyltetrahydrofolate + N1-(5-Phospho-D-ribosyl)glycinamide → N2-Formyl-N1-(5-phospho-D-ribosyl)glycinamide + H+ + 5,6,7,8-Tetrahydrofolate  (cytosol)
   Genes: 1158691.3.935_3.peg

8. Phosphoribosylformylglycinamidine Synthase, EC 6.3.5.3
   ATP + N2-Formyl-N1-(5-phospho-D-ribosyl)glycinamide + L-glutamine + H2O → ADP + 2-(Formamido)-N1-(5-phospho-D-ribosyl)acetamidine + L-glutamate + H+ + phosphate  (cytosol)
   Genes: 1158691.3.930_7.peg or 1158691.3.931_6.peg or 1158691.3.932_5.peg

9. phosphoribosylaminoimidazole synthase, EC 6.3.3.1
   ATP + 2-(Formamido)-N1-(5-phospho-D-ribosyl)acetamidine → ADP + 5-amino-1-(5-phospho-D-ribosyl)imidazole + 2 H+ + phosphate  (cytosol)
   Genes: 1158691.3.934_8.peg

10. Phosphoribosylaminoimidazole carboxylase, EC 4.1.1.21
   5-amino-1-(5-phospho-D-ribosyl)imidazole + ATP + Bicarbonate → 5-amino-1-(5-phospho-D-ribosyl)imidazole-4-carboxylate + ADP + H+ + phosphate  (cytosol)
   Genes: 1158691.3.927_22.peg or 1158691.3.928_15.peg

11. phosphoribosylaminoimidazolesuccinocarboxamide synthase, EC 6.3.2.6
   5-amino-1-(5-phospho-D-ribosyl)imidazole-4-carboxylate + L-aspartate + ATP → (S)-2-[5-Amino-1-(5-phospho-D-ribosyl)imidazole-4-carboxamido]succinate + ADP + H+ + phosphate  (cytosol)
   Genes: 1158691.3.929_10.peg

Genes: U35_RS13255, 1158691.3.936_12.peg, 1158691.3.927_22.peg, 1158691.3.928_15.peg, 1158691.3.935_3.peg, 1158691.3.933.peg, 1158691.3.937.peg, 1158691.3.934_8.peg, 1158691.3.929_10.peg, 1158691.3.930_7.peg, 1158691.3.931_6.peg, 1158691.3.932_5.peg

Subsystem: Purine synthesis